Cell Envelope Biosynthesis in Clostridium pasteurianum BC1
Subsystem of EMBL GEMs Clostridium pasteurianum BC1, a genome-scale metabolic model of Clostridium pasteurianum BC1. It holds 103 reactions and 41 genes.
The model file names no subsystems; reactions are grouped by the subsystem or pathway that their identifiers have in BiGG, VMH, KEGG or MetaCyc, so a group may be only a fragment of its pathway.

- Acetoacetyl-ACP + H+ + Nicotinamide adenine dinucleotide phosphate - reduced <-> (3R)-3-Hydroxyacyl-[acyl-carrier protein] + Nicotinamide adenine dinucleotide phosphate in the cytosol. 3-oxoacyl-[acyl-carrier-protein] reductase (n-C4:0) (EC 1.1.1.100), encoded by WP_015614300.1 or WP_015614897.1 or WP_015617759.1.
- (3R)-3-Hydroxyacyl-[acyl-carrier protein] -> But-2-enoyl-[acyl-carrier protein] + H2O in the cytosol. 3-hydroxyacyl-[acyl-carrier-protein] dehydratase (n-C4:0) (EC 4.2.1.58), encoded by WP_015617756.1.
- But-2-enoyl-[acyl-carrier protein] + H+ + Nicotinamide adenine dinucleotide - reduced -> Butyryl-ACP (n-C4:0ACP) + Nicotinamide adenine dinucleotide in the cytosol. Enoyl-[acyl-carrier-protein] reductase (NADH) (n-C4:0) (EC 2.3.1.-), encoded by WP_015617761.1.
- Butyryl-ACP (n-C4:0ACP) + H+ + Malonyl-[acyl-carrier protein] -> 3-Oxohexanoyl-[acyl-carrier protein] + Acyl carrier protein + CO2 in the cytosol. 3-oxoacyl-[acyl-carrier-protein] synthase (n-C6:0) (EC 2.3.1.86), encoded by WP_015615304.1 or WP_015617758.1.
- 3-Oxohexanoyl-[acyl-carrier protein] + H+ + Nicotinamide adenine dinucleotide phosphate - reduced <-> (R)-3-Hydroxyhexanoyl-[acyl-carrier protein] + Nicotinamide adenine dinucleotide phosphate in the cytosol. 3-oxoacyl-[acyl-carrier-protein] reductase (n-C6:0) (EC 2.3.1.86), encoded by WP_015614300.1 or WP_015614897.1 or WP_015617759.1.
- (R)-3-Hydroxyhexanoyl-[acyl-carrier protein] -> H2O + Trans-Hex-2-enoyl-[acyl-carrier protein] in the cytosol. 3-hydroxyacyl-[acyl-carrier-protein] dehydratase (n-C6:0) (EC 4.2.1.59), encoded by WP_015617756.1.
- H+ + Nicotinamide adenine dinucleotide - reduced + Trans-Hex-2-enoyl-[acyl-carrier protein] -> Hexanoyl-ACP (n-C6:0ACP) + Nicotinamide adenine dinucleotide in the cytosol. Enoyl-[acyl-carrier-protein] reductase (NADH) (n-C6:0) (EC 2.3.1.-), encoded by WP_015617761.1.
- H+ + Hexanoyl-ACP (n-C6:0ACP) + Malonyl-[acyl-carrier protein] -> 3-Oxooctanoyl-[acyl-carrier protein] + Acyl carrier protein + CO2 in the cytosol. 3-oxoacyl-[acyl-carrier-protein] synthase (n-C8:0) (EC 2.3.1.86), encoded by WP_015615304.1 or WP_015617758.1.
- 3-Oxooctanoyl-[acyl-carrier protein] + H+ + Nicotinamide adenine dinucleotide phosphate - reduced <-> (R)-3-Hydroxyoctanoyl-[acyl-carrier protein] + Nicotinamide adenine dinucleotide phosphate in the cytosol. 3-oxoacyl-[acyl-carrier-protein] reductase (n-C8:0) (EC 2.3.1.86), encoded by WP_015614300.1 or WP_015614897.1 or WP_015617759.1.
- (R)-3-Hydroxyoctanoyl-[acyl-carrier protein] -> H2O + Trans-Oct-2-enoyl-[acyl-carrier protein] in the cytosol. 3-hydroxyacyl-[acyl-carrier-protein] dehydratase (n-C8:0) (EC 4.2.1.59), encoded by WP_015617756.1.
- H+ + Nicotinamide adenine dinucleotide - reduced + Trans-Oct-2-enoyl-[acyl-carrier protein] -> Nicotinamide adenine dinucleotide + Octanoyl-ACP (n-C8:0ACP) in the cytosol. Enoyl-[acyl-carrier-protein] reductase (NADH) (n-C8:0) (EC 2.3.1.-), encoded by WP_015617761.1.
- H+ + Malonyl-[acyl-carrier protein] + Octanoyl-ACP (n-C8:0ACP) -> 3-Oxodecanoyl-[acyl-carrier protein] + Acyl carrier protein + CO2 in the cytosol. 3-oxoacyl-[acyl-carrier-protein] synthase (n-C10:0) (EC 2.3.1.86), encoded by WP_015615304.1 or WP_015617758.1.
- 3-Oxodecanoyl-[acyl-carrier protein] + H+ + Nicotinamide adenine dinucleotide phosphate - reduced <-> (R)-3-Hydroxydecanoyl-[acyl-carrier protein] + Nicotinamide adenine dinucleotide phosphate in the cytosol. 3-oxoacyl-[acyl-carrier-protein] reductase (n-C10:0) (EC 2.3.1.86), encoded by WP_015614300.1 or WP_015614897.1 or WP_015617759.1.
- (R)-3-Hydroxydecanoyl-[acyl-carrier protein] -> H2O + Trans-Dec-2-enoyl-[acyl-carrier protein] in the cytosol. 3-hydroxyacyl-[acyl-carrier-protein] dehydratase (n-C10:0) (EC 4.2.1.59), encoded by WP_015617756.1.
- H+ + Nicotinamide adenine dinucleotide - reduced + Trans-Dec-2-enoyl-[acyl-carrier protein] -> Decanoyl-ACP (n-C10:0ACP) + Nicotinamide adenine dinucleotide in the cytosol. Enoyl-[acyl-carrier-protein] reductase (NADH) (n-C10:0) (EC 2.3.1.-), encoded by WP_015617761.1.
- Decanoyl-ACP (n-C10:0ACP) + H+ + Malonyl-[acyl-carrier protein] -> 3-Oxododecanoyl-[acyl-carrier protein] + Acyl carrier protein + CO2 in the cytosol. 3-oxoacyl-[acyl-carrier-protein] synthase (n-C12:0) (EC 2.3.1.86), encoded by WP_015615304.1 or WP_015617758.1.
- 3-Oxododecanoyl-[acyl-carrier protein] + H+ + Nicotinamide adenine dinucleotide phosphate - reduced <-> (R)-3-Hydroxydodecanoyl-[acyl-carrier protein] + Nicotinamide adenine dinucleotide phosphate in the cytosol. 3-oxoacyl-[acyl-carrier-protein] reductase (n-C12:0) (EC 2.3.1.86), encoded by WP_015614300.1 or WP_015614897.1 or WP_015617759.1.
- (R)-3-Hydroxydodecanoyl-[acyl-carrier protein] -> H2O + Trans-Dodec-2-enoyl-[acyl-carrier protein] in the cytosol. 3-hydroxyacyl-[acyl-carrier-protein] dehydratase (n-C12:0) (EC 4.2.1.59), encoded by WP_015617756.1.
- H+ + Nicotinamide adenine dinucleotide - reduced + Trans-Dodec-2-enoyl-[acyl-carrier protein] -> Dodecanoyl-ACP (n-C12:0ACP) + Nicotinamide adenine dinucleotide in the cytosol. Enoyl-[acyl-carrier-protein] reductase (NADH) (n-C12:0) (EC 2.3.1.-), encoded by WP_015617761.1.
- Dodecanoyl-ACP (n-C12:0ACP) + H+ + Malonyl-[acyl-carrier protein] -> 3-Oxotetradecanoyl-[acyl-carrier protein] + Acyl carrier protein + CO2 in the cytosol. 3-oxoacyl-[acyl-carrier-protein] synthase (n-C14:0) (EC 2.3.1.86), encoded by WP_015615304.1 or WP_015617758.1.
- 3-Oxotetradecanoyl-[acyl-carrier protein] + H+ + Nicotinamide adenine dinucleotide phosphate - reduced <-> (R)-3-Hydroxytetradecanoyl-[acyl-carrier protein] + Nicotinamide adenine dinucleotide phosphate in the cytosol. 3-oxoacyl-[acyl-carrier-protein] reductase (n-C14:0) (EC 2.3.1.86), encoded by WP_015614300.1 or WP_015614897.1 or WP_015617759.1.
- (R)-3-Hydroxytetradecanoyl-[acyl-carrier protein] -> H2O + Trans-Tetradec-2-enoyl-[acyl-carrier protein] in the cytosol. 3-hydroxyacyl-[acyl-carrier-protein] dehydratase (n-C14:0) (EC 4.2.1.59), encoded by WP_015617756.1.
- H+ + Nicotinamide adenine dinucleotide - reduced + Trans-Tetradec-2-enoyl-[acyl-carrier protein] -> Myristoyl-ACP (n-C14:0ACP) + Nicotinamide adenine dinucleotide in the cytosol. Enoyl-[acyl-carrier-protein] reductase (NADH) (n-C14:0) (EC 2.3.1.-), encoded by WP_015617761.1.
- H+ + Malonyl-[acyl-carrier protein] + Myristoyl-ACP (n-C14:0ACP) -> 3-Oxohexadecanoyl-[acyl-carrier protein] + Acyl carrier protein + CO2 in the cytosol. 3-oxoacyl-[acyl-carrier-protein] synthase (n-C16:0) (EC 2.3.1.86), encoded by WP_015615304.1 or WP_015617758.1.
- 3-Oxohexadecanoyl-[acyl-carrier protein] + H+ + Nicotinamide adenine dinucleotide phosphate - reduced <-> R-3-hydroxypalmitoyl-[acyl-carrier protein] + Nicotinamide adenine dinucleotide phosphate in the cytosol. 3-oxoacyl-[acyl-carrier-protein] reductase (n-C16:0) (EC 2.3.1.86), encoded by WP_015614300.1 or WP_015614897.1 or WP_015617759.1.
- R-3-hydroxypalmitoyl-[acyl-carrier protein] -> H2O + Trans-Hexadec-2-enoyl-[acyl-carrier protein] in the cytosol. 3-hydroxyacyl-[acyl-carrier-protein] dehydratase (n-C16:0) (EC 4.2.1.59), encoded by WP_015617756.1.
- H+ + Nicotinamide adenine dinucleotide - reduced + Trans-Hexadec-2-enoyl-[acyl-carrier protein] -> Nicotinamide adenine dinucleotide + Palmitoyl-ACP (n-C16:0ACP) in the cytosol. Enoyl-[acyl-carrier-protein] reductase (NADH) (n-C16:0) (EC 1.3.1.9), encoded by WP_015617761.1.
- H+ + Malonyl-[acyl-carrier protein] + Palmitoyl-ACP (n-C16:0ACP) -> 3-Oxooctadecanoyl-[acyl-carrier protein] + Acyl carrier protein + CO2 in the cytosol. 3-oxoacyl-[acyl-carrier-protein] synthase (n-C18:0) (EC 2.3.1.41), encoded by WP_015615304.1 or WP_015617758.1.
- 3-Oxooctadecanoyl-[acyl-carrier protein] + H+ + Nicotinamide adenine dinucleotide phosphate - reduced <-> (R)-3-Hydroxyoctadecanoyl-[acyl-carrier protein] + Nicotinamide adenine dinucleotide phosphate in the cytosol. 3-oxoacyl-[acyl-carrier-protein] reductase (n-C18:0) (EC 1.1.1.100), encoded by WP_015614300.1 or WP_015614897.1 or WP_015617759.1.
- (R)-3-Hydroxyoctadecanoyl-[acyl-carrier protein] -> H2O + Trans-octadec-2-enoyl-[acyl-carrier protein] in the cytosol. 3-hydroxyacyl-[acyl-carrier-protein] dehydratase (n-C18:0) (EC 4.2.1.61), encoded by WP_015617756.1.
- H+ + Nicotinamide adenine dinucleotide - reduced + Trans-octadec-2-enoyl-[acyl-carrier protein] -> Nicotinamide adenine dinucleotide + Octadecanoyl-ACP (n-C18:0ACP) in the cytosol. Enoyl-[acyl-carrier-protein] reductase (NADH) (n-C18:0) (EC 1.3.1.9), encoded by WP_015617761.1.
- Acyl carrier protein + ATP + Tetradecanoate (n-C14:0) -> AMP + Myristoyl-ACP (n-C14:0ACP) + Diphosphate in the cytosol. Acyl-[acyl-carrier-protein] synthetase (n-C14:0) (EC 6.2.1.20), no gene assigned.
- Acyl carrier protein + ATP + Hexadecanoate (n-C16:0) -> AMP + Palmitoyl-ACP (n-C16:0ACP) + Diphosphate in the cytosol. Acyl-[acyl-carrier-protein] synthetase  (n-C16:0) (EC 6.2.1.20), no gene assigned.
- Acyl carrier protein + ATP + Octadecenoate (n-C18:1) -> AMP + Cis-octadec-11-enoyl-[acyl-carrier protein] (n-C18:1) + Diphosphate in the cytosol. Acyl-[acyl-carrier-protein] synthetase  (n-C18:1), no gene assigned.
- Acyl carrier protein + ATP + Octadecanoate (n-C18:0) -> AMP + Octadecanoyl-ACP (n-C18:0ACP) + Diphosphate in the cytosol. Acyl-[acyl-carrier-protein] synthetase  (n-C18:0) (EC 6.2.1.20), no gene assigned.
- Acyl carrier protein + ATP + Dodecanoate (n-C12:0) -> AMP + Dodecanoyl-ACP (n-C12:0ACP) + Diphosphate in the cytosol. Acyl-[acyl-carrier-protein] synthetase  (n-C12:0) (EC 6.2.1.), no gene assigned.
- Trans-Dec-2-enoyl-[acyl-carrier protein] <-> Cis-dec-3-enoyl-[acyl-carrier protein] (n-C10:1) in the cytosol. Trans-2-decenoyl-ACP isomerase, no gene assigned.
- Cis-dec-3-enoyl-[acyl-carrier protein] (n-C10:1) + H+ + Malonyl-[acyl-carrier protein] -> 3-oxo-cis-dodec-5-enoyl-[acyl-carrier protein] + Acyl carrier protein + CO2 in the cytosol. 3-oxoacyl-[acyl-carrier-protein] synthase (n-C12:1) (EC 2.3.1.41), encoded by WP_015615304.1 or WP_015617758.1.
- 3-oxo-cis-dodec-5-enoyl-[acyl-carrier protein] + H+ + Nicotinamide adenine dinucleotide phosphate - reduced -> (R)-3-hydroxy-cis-dodec-5-enoyl-[acyl-carrier protein] + Nicotinamide adenine dinucleotide phosphate in the cytosol. 3-oxoacyl-[acyl-carrier-protein] reductase (n-C12:1) (EC 1.1.1.100), encoded by WP_015614300.1 or WP_015614897.1 or WP_015617759.1.
- (R)-3-hydroxy-cis-dodec-5-enoyl-[acyl-carrier protein] -> H2O + Trans-3-cis-5-dodecenoyl-[acyl-carrier protein] in the cytosol. 3-hydroxyacyl-[acyl-carrier-protein] dehydratase (n-C12:1) (EC 4.2.1.61), encoded by WP_015617756.1.
- H+ + Nicotinamide adenine dinucleotide - reduced + Trans-3-cis-5-dodecenoyl-[acyl-carrier protein] -> Cis-dodec-5-enoyl-[acyl-carrier protein] (n-C12:1) + Nicotinamide adenine dinucleotide in the cytosol. Enoyl-[acyl-carrier-protein] reductase (NADH) (n-C12:1) (EC 1.3.1.9), encoded by WP_015617761.1.
- Cis-dodec-5-enoyl-[acyl-carrier protein] (n-C12:1) + H+ + Malonyl-[acyl-carrier protein] -> 3-oxo-cis-myristol-7-eoyl-[acyl-carrier protein] + Acyl carrier protein + CO2 in the cytosol. 3-oxoacyl-[acyl-carrier-protein] synthase (n-C14:1) (EC 2.3.1.41), encoded by WP_015615304.1 or WP_015617758.1.
- 3-oxo-cis-myristol-7-eoyl-[acyl-carrier protein] + H+ + Nicotinamide adenine dinucleotide phosphate - reduced -> (R)-3-hydroxy-cis-myristol-7-eoyl-[acyl-carrier protein] + Nicotinamide adenine dinucleotide phosphate in the cytosol. 3-oxoacyl-[acyl-carrier-protein] reductase (n-C14:1) (EC 1.1.1.100), encoded by WP_015614300.1 or WP_015614897.1 or WP_015617759.1.
- (R)-3-hydroxy-cis-myristol-7-eoyl-[acyl-carrier protein] -> H2O + Trans-3-cis-7-myristoleoyl-[acyl-carrier protein] in the cytosol. 3-hydroxyacyl-[acyl-carrier-protein] dehydratase (n-C14:1) (EC 4.2.1.61), encoded by WP_015617756.1.
- H+ + Nicotinamide adenine dinucleotide - reduced + Trans-3-cis-7-myristoleoyl-[acyl-carrier protein] -> Nicotinamide adenine dinucleotide + Cis-tetradec-7-enoyl-[acyl-carrier protein] (n-C14:1) in the cytosol. Enoyl-[acyl-carrier-protein] reductase (NADH) (n-C14:1) (EC 1.3.1.9), encoded by WP_015617761.1.
- H+ + Malonyl-[acyl-carrier protein] + Cis-tetradec-7-enoyl-[acyl-carrier protein] (n-C14:1) -> 3-oxo-cis-palm-9-eoyl-[acyl-carrier protein] + Acyl carrier protein + CO2 in the cytosol. 3-oxoacyl-[acyl-carrier-protein] synthase (n-C16:1) (EC 2.3.1.41), encoded by WP_015615304.1 or WP_015617758.1.
- 3-oxo-cis-palm-9-eoyl-[acyl-carrier protein] + H+ + Nicotinamide adenine dinucleotide phosphate - reduced -> (R)-3-hydroxy-cis-palm-9-eoyl-[acyl-carrier protein] + Nicotinamide adenine dinucleotide phosphate in the cytosol. 3-oxoacyl-[acyl-carrier-protein] reductase (n-C16:1) (EC 1.1.1.100), encoded by WP_015614300.1 or WP_015614897.1 or WP_015617759.1.
- (R)-3-hydroxy-cis-palm-9-eoyl-[acyl-carrier protein] -> H2O + Trans-3-cis-9-palmitoleoyl-[acyl-carrier protein] in the cytosol. 3-hydroxyacyl-[acyl-carrier-protein] dehydratase (n-C16:1) (EC 4.2.1.61), encoded by WP_015617756.1.
- H+ + Nicotinamide adenine dinucleotide - reduced + Trans-3-cis-9-palmitoleoyl-[acyl-carrier protein] -> Cis-hexadec-9-enoyl-[acyl-carrier protein] (n-C16:1) + Nicotinamide adenine dinucleotide in the cytosol. Enoyl-[acyl-carrier-protein] reductase (NADH) (n-C16:1) (EC 1.3.1.9), encoded by WP_015617761.1.
- H+ + Cis-hexadec-9-enoyl-[acyl-carrier protein] (n-C16:1) + Malonyl-[acyl-carrier protein] -> 3-oxo-cis-vacc-11-enoyl-[acyl-carrier protein] + Acyl carrier protein + CO2 in the cytosol. 3-oxoacyl-[acyl-carrier-protein] synthase (n-C18:1) (EC 2.3.1.179), encoded by WP_015615304.1 or WP_015617758.1.
- 3-oxo-cis-vacc-11-enoyl-[acyl-carrier protein] + H+ + Nicotinamide adenine dinucleotide phosphate - reduced -> (R)-3-hydroxy-cis-vacc-11-enoyl-[acyl-carrier protein] + Nicotinamide adenine dinucleotide phosphate in the cytosol. 3-oxoacyl-[acyl-carrier-protein] reductase (n-C18:1) (EC 1.1.1.100), encoded by WP_015614300.1 or WP_015614897.1 or WP_015617759.1.
- (R)-3-hydroxy-cis-vacc-11-enoyl-[acyl-carrier protein] -> H2O + Trans-3-cis-11-vacceoyl-[acyl-carrier protein] in the cytosol. 3-hydroxyacyl-[acyl-carrier-protein] dehydratase (n-C18:1) (EC 4.2.1.61), encoded by WP_015617756.1.
- H+ + Nicotinamide adenine dinucleotide - reduced + Trans-3-cis-11-vacceoyl-[acyl-carrier protein] -> Nicotinamide adenine dinucleotide + Cis-octadec-11-enoyl-[acyl-carrier protein] (n-C18:1) in the cytosol. Enoyl-[acyl-carrier-protein] reductase (NADH) (n-C18:1) (EC 1.3.1.9), encoded by WP_015617761.1.
- 2 D-Alanine + ATP <-> ADP + D-Alanyl-D-alanine + H+ + Phosphate in the cytosol. D-alanine-D-alanine ligase (reversible) (EC 6.3.2.4), encoded by WP_015613758.1.
- D-Alanyl-D-alanine + ATP + UDP-N-acetylmuramoyl-L-alanyl-D-gamma-glutamyl-meso-2,6-diaminopimelate -> ADP + H+ + Phosphate + UDP-N-acetylmuramoyl-L-alanyl-D-glutamyl-meso-2,6-diaminopimeloyl-D-alanyl-D-alanine in the cytosol. UDP-N-acetylmuramoyl-L-alanyl-D-glutamyl-meso-2,6-diaminopimeloyl-D-alanyl-D-alanine synthetase (EC 6.3.2.10), encoded by WP_015616027.1.
- Undecaprenyl phosphate + UDP-N-acetylmuramoyl-L-alanyl-D-glutamyl-meso-2,6-diaminopimeloyl-D-alanyl-D-alanine -> Undecaprenyl-diphospho-N-acetylmuramoyl-L-alanyl-D-glutamyl-meso-2,6-diaminopimeloyl-D-alanyl-D-alanine + UMP in the cytosol. Phospho-N-acetylmuramoyl-pentapeptide-transferase (meso-2,6-diaminopimelate) (EC 2.7.8.13), encoded by WP_015616026.1.
- UDP-N-acetyl-D-glucosamine + Undecaprenyl-diphospho-N-acetylmuramoyl-L-alanyl-D-glutamyl-meso-2,6-diaminopimeloyl-D-alanyl-D-alanine -> H+ + Undecaprenyl-diphospho-N-acetylmuramoyl-(N-acetylglucosamine)-L-ala-D-glu-meso-2,6-diaminopimeloyl-D-ala-D-ala + UDP in the cytosol. UDP-N-acetylglucosamine-N-acetylmuramyl-(pentapeptide)pyrophosphoryl-undecaprenol N-acetylglucosamine transferase (EC 2.4.1.227), encoded by WP_015613756.1 or WP_041711495.1.
- Undecaprenyl-diphospho-N-acetylmuramoyl-(N-acetylglucosamine)-L-ala-D-glu-meso-2,6-diaminopimeloyl-D-ala-D-ala [cytosol] <-> Undecaprenyl-diphospho-N-acetylmuramoyl-(N-acetylglucosamine)-L-ala-D-glu-meso-2,6-diaminopimeloyl-D-ala-D-ala [extracellular space]. PBP substrate translocator, encoded by WP_041711486.1.
- Two linked disacharide pentapeptide murein units (uncrosslinked, middle of chain) + Undecaprenyl-diphospho-N-acetylmuramoyl-(N-acetylglucosamine)-L-ala-D-glu-meso-2,6-diaminopimeloyl-D-ala-D-ala -> H+ + Three linked disacharide pentapeptide murein units (uncrosslinked, middle of chain) + Undecaprenyl diphosphate in the extracellular space. Murein polymerizing transglycosylase 2 (three linked units), encoded by WP_015616132.1.
- Three linked disacharide pentapeptide murein units (uncrosslinked, middle of chain) -> 2 D-Alanine + Three disacharide linked murein units (pentapeptide crosslinked tetrapeptide (A2pm->D-ala) tetrapeptide corsslinked tetrapeptide (A2pm->D-ala)) (middle of chain) in the extracellular space. Murein crosslinking transpeptidase 1A:(A2pm->D-ala) (periplasm), encoded by WP_015615342.1 or WP_015616132.1.
- H2O + Three disacharide linked murein units (pentapeptide crosslinked tetrapeptide (A2pm->D-ala) tetrapeptide corsslinked tetrapeptide (A2pm->D-ala)) (middle of chain) -> D-Alanine + Three disacharide linked murein units (tetrapeptide crosslinked tetrapeptide (A2pm->D-ala) & tetrapeptide corsslinked tetrapeptide (A2pm->D-ala)) (middle of chain) in the extracellular space. Murein D,D-carboxypeptidase (murein5px4px4p) (periplasm) (EC 3.4.16.4), encoded by WP_015615859.1.
- H2O + Undecaprenyl diphosphate -> H+ + Phosphate + Undecaprenyl phosphate in the extracellular space. Undecaprenyl-diphosphatase (periplasm), encoded by WP_015615311.1 or WP_015616516.1.
- 2 Undecaprenyl-diphospho-N-acetylmuramoyl-(N-acetylglucosamine)-L-ala-D-glu-meso-2,6-diaminopimeloyl-D-ala-D-ala -> 2 H+ + Two linked disacharide pentapeptide murein units (uncrosslinked, middle of chain) + 2 Undecaprenyl diphosphate in the extracellular space. Murein polymerizing transglycosylase, encoded by WP_015616132.1.
- Two linked disacharide pentapeptide murein units (uncrosslinked, middle of chain) -> D-Alanine + Two disacharide linked murein units, pentapeptide crosslinked tetrapeptide (A2pm->D-ala) (middle of chain) in the extracellular space. Murein crosslinking transpeptidase 1A:(A2pm->D-ala) (periplasm), encoded by WP_015615342.1 or WP_015616132.1.
- H2O + Two disacharide linked murein units, pentapeptide crosslinked tetrapeptide (A2pm->D-ala) (middle of chain) -> D-Alanine + Two disacharide linked murein units, tetrapeptide corsslinked tetrapeptide (A2pm->D-ala) (middle of chain) in the extracellular space. Murein D,D-carboxypeptidase (murein5px4p) (periplasm) (EC 3.4.16.4), encoded by WP_015615859.1.
- Two linked disacharide pentapeptide murein units (uncrosslinked, middle of chain) -> D-Alanyl-D-alanine + Two disacharide linked murein units, pentapeptide corsslinked tripeptide (A2pm->A2pm) (middle of chain) in the extracellular space. Murein crosslinking transpeptidase 1B:(A2pm->A2pm) (periplasm), encoded by WP_015616132.1.
- H2O + Two linked disacharide pentapeptide murein units (uncrosslinked, middle of chain) -> D-Alanine + Two linked disacharide pentapeptide and tetrapeptide murein units (uncrosslinked, middle of chain) in the extracellular space. Murein D,D-carboxypeptidase (murein5p5p) (periplasm) (EC 3.4.16.4), encoded by WP_015615859.1.
- H2O + Two linked disacharide pentapeptide and tetrapeptide murein units (uncrosslinked, middle of chain) -> D-Alanine + Two linked disacharide tetrapeptide murein units (uncrosslinked, middle of chain) in the extracellular space. Murein D,D-carboxypeptidase (murein5p4p) (periplasm) (EC 3.4.16.4), encoded by WP_015615859.1.
- H2O + Tetradecanoyl-CoA (n-C14:0CoA) -> Coenzyme A + H+ + Tetradecanoate (n-C14:0) in the cytosol. Fatty-acid-CoA thioesterase (tetradecanoate) (EC 3.1.2.2), encoded by WP_051115671.1.
- H2O + Palmitoyl-CoA (n-C16:0CoA) -> Coenzyme A + H+ + Hexadecanoate (n-C16:0) in the cytosol. Fatty-acid-CoA thioesterase (hexadecanoate) (EC 3.1.2.22), encoded by WP_051115671.1.
- H2O + Hexanoyl-CoA (n-C6:0CoA) -> Coenzyme A + H+ + Hexanoate (n-C6:0) in the cytosol. Fatty-acid-CoA thioesterase (hexanoate), no gene assigned.
- H2O + Octanoyl-CoA (n-C8:0CoA) -> Coenzyme A + H+ + Octanoate (n-C8:0) in the cytosol. Fatty-acid-CoA thioesterase (octanoate), no gene assigned.
- ATP [cytosol] + Coenzyme A [cytosol] + H+ [periplasm] + Tetradecenoate (n-C14:1) [periplasm] -> AMP [cytosol] + H+ [cytosol] + Diphosphate [cytosol] + Tetradecenoyl-CoA (n-C14:1CoA) [cytosol]. Fatty-acid-CoA ligase (tetradecenoate transport via vectoral Co-A coupling), no gene assigned.
- ATP [cytosol] + Coenzyme A [cytosol] + H+ [periplasm] + Hexadecenoate (n-C16:1) [periplasm] -> AMP [cytosol] + H+ [cytosol] + Hexadecenoyl-CoA (n-C16:1CoA) [cytosol] + Diphosphate [cytosol]. Fatty-acid-CoA ligase (hexadecenoate transport via vectoral Co-A coupling), no gene assigned.
- H2O + Hexadecenoyl-CoA (n-C16:1CoA) -> Coenzyme A + H+ + Hexadecenoate (n-C16:1) in the cytosol. Fatty-acid-CoA thioesterase (hexadecenoate), encoded by WP_051115671.1.
- Acetyl-CoA + D-Glucosamine 1-phosphate -> N-Acetyl-D-glucosamine 1-phosphate + Coenzyme A + H+ in the cytosol. Glucosamine-1-phosphate N-acetyltransferase (EC 2.3.1.157), encoded by WP_015617555.1.
- N-Acetyl-D-glucosamine 1-phosphate + H+ + UTP -> Diphosphate + UDP-N-acetyl-D-glucosamine in the cytosol. UDP-N-acetylglucosamine diphosphorylase (EC 2.7.7.23), encoded by WP_015617555.1.
- Phosphoenolpyruvate + UDP-N-acetyl-D-glucosamine -> Phosphate + UDP-N-acetyl-3-O-(1-carboxyvinyl)-D-glucosamine in the cytosol. UDP-N-acetylglucosamine 1-carboxyvinyltransferase (EC 2.5.1.7), encoded by WP_015617361.1 or WP_015617731.1.
- H+ + Nicotinamide adenine dinucleotide phosphate - reduced + UDP-N-acetyl-3-O-(1-carboxyvinyl)-D-glucosamine -> Nicotinamide adenine dinucleotide phosphate + UDP-N-acetylmuramate in the cytosol. UDP-N-acetylenolpyruvoylglucosamine reductase (EC 1.3.1.98), encoded by WP_015616647.1.
- L-Alanine + ATP + UDP-N-acetylmuramate -> ADP + H+ + Phosphate + UDP-N-acetylmuramoyl-L-alanine in the cytosol. UDP-N-acetylmuramoyl-L-alanine synthetase (EC 6.3.2.8), encoded by WP_015617558.1.
- ATP + D-Glutamate + UDP-N-acetylmuramoyl-L-alanine -> ADP + H+ + Phosphate + UDP-N-acetylmuramoyl-L-alanyl-D-glutamate in the cytosol. UDP-N-acetylmuramoyl-L-alanyl-D-glutamate synthetase (EC 6.3.2.9), encoded by WP_015617525.1.
- Meso-2,6-Diaminoheptanedioate + ATP + UDP-N-acetylmuramoyl-L-alanyl-D-glutamate -> ADP + H+ + Phosphate + UDP-N-acetylmuramoyl-L-alanyl-D-gamma-glutamyl-meso-2,6-diaminopimelate in the cytosol. UDP-N-acetylmuramoyl-L-alanyl-D-glutamyl-meso-2,6-diaminopimelate synthetase (EC 6.3.2.13), encoded by WP_015616028.1 or WP_015616518.1.
- CTP + D-Glucose 1-phosphate + H+ <-> Diphosphate + CDP-glucose in the cytosol. Alpha-D-glucose cytidylyltransferase (EC 2.7.7.33), encoded by WP_015616193.1.
- CDP-glucose -> H2O + CDP-4-dehydro-6-deoxy-D-glucose in the cytosol. CDP glucose 4 6 dehydratase (EC 4.2.1.45), no gene assigned.
- H+ + Nicotinamide adenine dinucleotide - reduced + CDP-4-dehydro-6-deoxy-D-glucose -> H2O + Nicotinamide adenine dinucleotide + CDP-4-dehydro-3-6-dideoxy-D-glucose in the cytosol. CDP 4 dehydro 6 deoxyglucose reductase, no gene assigned.
- H+ + Nicotinamide adenine dinucleotide - reduced + CDP-4-dehydro-3-6-dideoxy-D-glucose -> Nicotinamide adenine dinucleotide + CDP-abequose in the cytosol. CDP abequose synthase, no gene assigned.
- CDP-abequose + Undecaprenyl diphosphate galactose-rhamnose-mannose -> CDP + H+ + Undecaprenyl diphosphate galactose-rhamnose-mannose-abequose in the cytosol. Abequosyl transferase, no gene assigned.
- Acetyl-CoA + Undecaprenyl diphosphate galactose-rhamnose-mannose-abequose -> Coenzyme A + Undecaprenyl diphosphate galactose-rhamnose-mannose-abequose-acetyl in the cytosol. O-antigen Acetyl-Transferase, no gene assigned.
- DTTP + D-Glucose 1-phosphate + H+ -> DTDPglucose + Diphosphate in the cytosol. Glucose-1-phosphate thymidylyltransferase (EC 2.7.7.24), encoded by WP_015614217.1 or WP_015616193.1.
- DTDPglucose -> DTDP-4-dehydro-6-deoxy-D-glucose + H2O in the cytosol. DTDPglucose 4,6-dehydratase (EC 4.2.1.46), encoded by WP_015616168.1.
- DTDP-4-dehydro-6-deoxy-D-glucose -> DTDP-4-dehydro-6-deoxy-L-mannose in the cytosol. DTDP-4-dehydrorhamnose 3,5-epimerase (EC 5.1.3.13), encoded by WP_015616167.1.
- DTDP-4-dehydro-6-deoxy-L-mannose + H+ + Nicotinamide adenine dinucleotide phosphate - reduced -> DTDP-L-rhamnose + Nicotinamide adenine dinucleotide phosphate in the cytosol. DTDP-4-dehydrorhamnose reductase (EC 1.1.1.133), encoded by WP_041711231.1.
- DTDP-L-rhamnose + Undecaprenyl diphosphate galactose -> DTDP + H+ + Undecaprenyl diphosphate galactose-rhamnose in the cytosol. Rhamnosyl transferase, no gene assigned.
- GDP-D-mannose + Undecaprenyl diphosphate galactose-rhamnose -> GDP + H+ + Undecaprenyl diphosphate galactose-rhamnose-mannose in the cytosol. Mannosyl transferase, no gene assigned.
- D-Glucose 1-phosphate + H+ + UTP -> Diphosphate + UDPglucose in the cytosol. UTP-glucose-1-phosphate uridylyltransferase (irreversible) (EC 2.7.7.9), encoded by WP_015614220.1 or WP_015616171.1.
- H2O + 2 Nicotinamide adenine dinucleotide + UDPglucose -> 3 H+ + 2 Nicotinamide adenine dinucleotide - reduced + UDP-D-glucuronate in the cytosol. UDPglucose 6-dehydrogenase (EC 1.1.1.22), encoded by WP_015614203.1.
- D-Fructose 6-phosphate + L-Glutamine -> D-Glucosamine 6-phosphate + L-Glutamate in the cytosol. Glutamine-fructose-6-phosphate transaminase (EC 2.6.1.16), encoded by WP_015614653.1.
- D-Glucosamine 1-phosphate <-> D-Glucosamine 6-phosphate in the cytosol. Phosphoglucosamine mutase (EC 5.4.2.10), encoded by WP_015617422.1.
- D-Glutamate <-> L-Glutamate in the cytosol. Glutamate racemase (EC 5.1.1.3), encoded by WP_015617583.1.
- GDP + H+ + D-Mannose 1-phosphate -> GDP-D-mannose + Phosphate in the cytosol. Mannose-1-phosphate guanylyltransferase (GDP) (EC 2.7.7.22), encoded by WP_015616837.1 or WP_015617395.1.
- H2O + Two linked disacharide pentapeptide and tripeptide murein units (uncrosslinked, middle of chain) -> D-Alanine + Two linked disacharide tetrapeptide and tripeptide murein units (uncrosslinked, middle of chain) in the extracellular space. Murein D,D-carboxypeptidase (murein5p3p) (periplasm) (EC 3.4.16.4), encoded by WP_015615859.1.
- H2O + Undecaprenyl diphosphate -> H+ + Phosphate + Undecaprenyl phosphate in the cytosol. Undecaprenyl-diphosphatase, encoded by WP_015614981.1 or WP_015615311.1 or WP_015616516.1.
- 2 H+ + Undecaprenyl phosphate + UDPgalactose -> UMP + Undecaprenyl diphosphate galactose in the cytosol. Undecaprenol-phosphate galactosephosphotransferase, no gene assigned.

Genes: WP_015617756.1, WP_015614300.1, WP_015614897.1, WP_015617759.1, WP_015615304.1, WP_015617758.1, WP_015613758.1, WP_015617761.1, WP_051115671.1, WP_015617555.1, WP_015616193.1, WP_015614217.1, WP_015614220.1, WP_015616171.1, WP_015614653.1, WP_015617583.1, WP_015616837.1, WP_015617395.1, WP_015615342.1, WP_015616132.1, WP_015615859.1, WP_015616026.1, WP_015617422.1, WP_015616167.1, WP_041711231.1, WP_015616168.1, WP_015616028.1, WP_015616518.1, WP_041711486.1, WP_015617361.1, WP_015617731.1, WP_015613756.1, WP_041711495.1, WP_015617525.1, WP_015617558.1, WP_015616647.1, WP_015614981.1, WP_015615311.1, WP_015616516.1, WP_015614203.1, WP_015616027.1